Pathway: Metabolic pathways - Plasmodium chabaudi (part 1 of 3)
KEGG pathway pcb01100
Organism: Plasmodium chabaudi (Eukaryotes > Protists > Alveolates > Apicomplexans)
Genes are placed on KEGG's reference pathway by orthology. The organism may not use every step.
Only part of this genome's gene assignments is listed here.
Class: Pathway map

## Fatty acid biosynthesis, elongation (module M00083, complete in this genome)
1. Acetyl-[acyl-carrier protein] + Malonyl-[acyl-carrier protein] <=> Acetoacetyl-[acp]. Acetyl-[acyl-carrier protein] + Malonyl-[acyl-carrier protein] <=> Acetoacetyl-[acp] + CO2 + Acyl-carrier protein (R04355, EC 2.3.1.179). Catalysed by 3-oxoacyl-[acyl-carrier-protein] synthase II: PCHAS_1124600.
2. Acetoacetyl-[acp] <=> (3R)-3-Hydroxybutanoyl-[acyl-carrier protein]. (3R)-3-Hydroxybutanoyl-[acyl-carrier protein] + NADP+ <=> Acetoacetyl-[acp] + NADPH + H+ (R04533, EC 1.1.1.100). Catalysed by 3-oxoacyl-[acyl-carrier protein] reductase: PCHAS_0824100.
3. (3R)-3-Hydroxybutanoyl-[acyl-carrier protein] <=> But-2-enoyl-[acyl-carrier protein]. (3R)-3-Hydroxybutanoyl-[acyl-carrier protein] <=> But-2-enoyl-[acyl-carrier protein] + H2O (R04428, EC 4.2.1.59). Catalysed by 3-hydroxyacyl-[acyl-carrier-protein] dehydratase: PCHAS_1342800.
4. But-2-enoyl-[acyl-carrier protein] <=> Butyryl-[acp]. Butyryl-[acp] + NAD+ <=> But-2-enoyl-[acyl-carrier protein] + NADH + H+ (R04429, EC 1.3.1.9). Catalysed by enoyl-[acyl-carrier protein] reductase I: PCHAS_1230500. Alternatively: Butyryl-[acp] + NADP+ <=> But-2-enoyl-[acyl-carrier protein] + NADPH + H+ (R04430, EC 1.3.1.10). Catalysed by enoyl-[acyl-carrier protein] reductase I: PCHAS_1230500.
5. Butyryl-[acp] + Malonyl-[acyl-carrier protein] <=> 3-Oxohexanoyl-[acp]. Butyryl-[acp] + Malonyl-[acyl-carrier protein] <=> 3-Oxohexanoyl-[acp] + CO2 + Acyl-carrier protein (R04952, EC 2.3.1.179). Catalysed by 3-oxoacyl-[acyl-carrier-protein] synthase II: PCHAS_1124600.
6. 3-Oxohexanoyl-[acp] <=> (3R)-3-Hydroxyhexanoyl-[acyl-carrier protein]. (3R)-3-Hydroxyhexanoyl-[acyl-carrier protein] + NADP+ <=> 3-Oxohexanoyl-[acp] + NADPH + H+ (R04953, EC 1.1.1.100). Catalysed by 3-oxoacyl-[acyl-carrier protein] reductase: PCHAS_0824100.
7. (3R)-3-Hydroxyhexanoyl-[acyl-carrier protein] <=> trans-Hex-2-enoyl-[acp]. (3R)-3-Hydroxyhexanoyl-[acyl-carrier protein] <=> trans-Hex-2-enoyl-[acp] + H2O (R04954, EC 4.2.1.59). Catalysed by 3-hydroxyacyl-[acyl-carrier-protein] dehydratase: PCHAS_1342800.
8. trans-Hex-2-enoyl-[acp] <=> Hexanoyl-[acp]. Hexanoyl-[acp] + NAD+ <=> trans-Hex-2-enoyl-[acp] + NADH + H+ (R04955, EC 1.3.1.9). Catalysed by enoyl-[acyl-carrier protein] reductase I: PCHAS_1230500. Alternatively: Hexanoyl-[acp] + NADP+ <=> trans-Hex-2-enoyl-[acp] + NADPH + H+ (R04956, EC 1.3.1.10). Catalysed by enoyl-[acyl-carrier protein] reductase I: PCHAS_1230500.
9. Hexanoyl-[acp] + Malonyl-[acyl-carrier protein] <=> 3-Oxooctanoyl-[acp]. Hexanoyl-[acp] + Malonyl-[acyl-carrier protein] <=> 3-Oxooctanoyl-[acp] + CO2 + Acyl-carrier protein (R04957, EC 2.3.1.179). Catalysed by 3-oxoacyl-[acyl-carrier-protein] synthase II: PCHAS_1124600.
10. 3-Oxooctanoyl-[acp] <=> (3R)-3-Hydroxyoctanoyl-[acyl-carrier protein]. (3R)-3-Hydroxyoctanoyl-[acyl-carrier protein] + NADP+ <=> 3-Oxooctanoyl-[acp] + NADPH + H+ (R04536, EC 1.1.1.100). Catalysed by 3-oxoacyl-[acyl-carrier protein] reductase: PCHAS_0824100.
11. (3R)-3-Hydroxyoctanoyl-[acyl-carrier protein] <=> trans-Oct-2-enoyl-[acp]. (3R)-3-Hydroxyoctanoyl-[acyl-carrier protein] <=> trans-Oct-2-enoyl-[acp] + H2O (R04537, EC 4.2.1.59). Catalysed by 3-hydroxyacyl-[acyl-carrier-protein] dehydratase: PCHAS_1342800.
12. trans-Oct-2-enoyl-[acp] <=> Octanoyl-[acp]. Octanoyl-[acp] + NAD+ <=> trans-Oct-2-enoyl-[acp] + NADH + H+ (R04958, EC 1.3.1.9). Catalysed by enoyl-[acyl-carrier protein] reductase I: PCHAS_1230500. Alternatively: Octanoyl-[acp] + NADP+ <=> trans-Oct-2-enoyl-[acp] + NADPH + H+ (R04959, EC 1.3.1.10). Catalysed by enoyl-[acyl-carrier protein] reductase I: PCHAS_1230500.
13. Octanoyl-[acp] + Malonyl-[acyl-carrier protein] <=> 3-Oxodecanoyl-[acp]. Octanoyl-[acp] + Malonyl-[acyl-carrier protein] <=> 3-Oxodecanoyl-[acp] + CO2 + Acyl-carrier protein (R04960, EC 2.3.1.179). Catalysed by 3-oxoacyl-[acyl-carrier-protein] synthase II: PCHAS_1124600.
14. 3-Oxodecanoyl-[acp] <=> (3R)-3-Hydroxydecanoyl-[acyl-carrier protein]. (3R)-3-Hydroxydecanoyl-[acyl-carrier protein] + NADP+ <=> 3-Oxodecanoyl-[acp] + NADPH (R04534, EC 1.1.1.100). Catalysed by 3-oxoacyl-[acyl-carrier protein] reductase: PCHAS_0824100.
15. (3R)-3-Hydroxydecanoyl-[acyl-carrier protein] <=> trans-Dec-2-enoyl-[acp]. (3R)-3-Hydroxydecanoyl-[acyl-carrier protein] <=> trans-Dec-2-enoyl-[acp] + H2O (R04535, EC 4.2.1.59). Catalysed by 3-hydroxyacyl-[acyl-carrier-protein] dehydratase: PCHAS_1342800.
16. trans-Dec-2-enoyl-[acp] <=> Decanoyl-[acp]. Decanoyl-[acp] + NAD+ <=> trans-Dec-2-enoyl-[acp] + NADH + H+ (R04961, EC 1.3.1.9). Catalysed by enoyl-[acyl-carrier protein] reductase I: PCHAS_1230500. Alternatively: Decanoyl-[acp] + NADP+ <=> trans-Dec-2-enoyl-[acp] + NADPH + H+ (R04962, EC 1.3.1.10). Catalysed by enoyl-[acyl-carrier protein] reductase I: PCHAS_1230500.
17. Decanoyl-[acp] + Malonyl-[acyl-carrier protein] <=> 3-Oxododecanoyl-[acp]. Decanoyl-[acp] + Malonyl-[acyl-carrier protein] <=> 3-Oxododecanoyl-[acp] + CO2 + Acyl-carrier protein (R04963, EC 2.3.1.179). Catalysed by 3-oxoacyl-[acyl-carrier-protein] synthase II: PCHAS_1124600.
18. 3-Oxododecanoyl-[acp] <=> (3R)-3-Hydroxydodecanoyl-[acyl-carrier protein]. (3R)-3-Hydroxydodecanoyl-[acyl-carrier protein] + NADP+ <=> 3-Oxododecanoyl-[acp] + NADPH + H+ (R04964, EC 1.1.1.100). Catalysed by 3-oxoacyl-[acyl-carrier protein] reductase: PCHAS_0824100.
19. (3R)-3-Hydroxydodecanoyl-[acyl-carrier protein] <=> trans-Dodec-2-enoyl-[acp]. (3R)-3-Hydroxydodecanoyl-[acyl-carrier protein] <=> trans-Dodec-2-enoyl-[acp] + H2O (R04965, EC 4.2.1.59). Catalysed by 3-hydroxyacyl-[acyl-carrier-protein] dehydratase: PCHAS_1342800.
20. trans-Dodec-2-enoyl-[acp] <=> Dodecanoyl-[acyl-carrier protein]. Dodecanoyl-[acyl-carrier protein] + NAD+ <=> trans-Dodec-2-enoyl-[acp] + NADH + H+ (R04724, EC 1.3.1.9). Catalysed by enoyl-[acyl-carrier protein] reductase I: PCHAS_1230500. Alternatively: Dodecanoyl-[acyl-carrier protein] + NADP+ <=> trans-Dodec-2-enoyl-[acp] + NADPH + H+ (R04725, EC 1.3.1.10). Catalysed by enoyl-[acyl-carrier protein] reductase I: PCHAS_1230500.
21. Dodecanoyl-[acyl-carrier protein] + Malonyl-[acyl-carrier protein] <=> 3-Oxotetradecanoyl-[acp]. Dodecanoyl-[acyl-carrier protein] + Malonyl-[acyl-carrier protein] <=> 3-Oxotetradecanoyl-[acp] + CO2 + Acyl-carrier protein (R04726, EC 2.3.1.179). Catalysed by 3-oxoacyl-[acyl-carrier-protein] synthase II: PCHAS_1124600.
22. 3-Oxotetradecanoyl-[acp] <=> (3R)-3-Hydroxytetradecanoyl-[acyl-carrier protein]. (3R)-3-Hydroxytetradecanoyl-[acyl-carrier protein] + NADP+ <=> 3-Oxotetradecanoyl-[acp] + NADPH + H+ (R04566, EC 1.1.1.100). Catalysed by 3-oxoacyl-[acyl-carrier protein] reductase: PCHAS_0824100.
23. (3R)-3-Hydroxytetradecanoyl-[acyl-carrier protein] <=> trans-Tetradec-2-enoyl-[acp]. (3R)-3-Hydroxytetradecanoyl-[acyl-carrier protein] <=> trans-Tetradec-2-enoyl-[acp] + H2O (R04568, EC 4.2.1.59). Catalysed by 3-hydroxyacyl-[acyl-carrier-protein] dehydratase: PCHAS_1342800.
24. trans-Tetradec-2-enoyl-[acp] <=> Tetradecanoyl-[acp]. Tetradecanoyl-[acp] + NAD+ <=> trans-Tetradec-2-enoyl-[acp] + NADH + H+ (R04966, EC 1.3.1.9). Catalysed by enoyl-[acyl-carrier protein] reductase I: PCHAS_1230500. Alternatively: Tetradecanoyl-[acp] + NADP+ <=> trans-Tetradec-2-enoyl-[acp] + NADPH + H+ (R04967, EC 1.3.1.10). Catalysed by enoyl-[acyl-carrier protein] reductase I: PCHAS_1230500.
25. Tetradecanoyl-[acp] + Malonyl-[acyl-carrier protein] <=> 3-Oxohexadecanoyl-[acp]. Tetradecanoyl-[acp] + Malonyl-[acyl-carrier protein] <=> 3-Oxohexadecanoyl-[acp] + CO2 + Acyl-carrier protein (R04968, EC 2.3.1.179). Catalysed by 3-oxoacyl-[acyl-carrier-protein] synthase II: PCHAS_1124600.
26. 3-Oxohexadecanoyl-[acp] <=> (3R)-3-Hydroxypalmitoyl-[acyl-carrier protein]. (3R)-3-Hydroxypalmitoyl-[acyl-carrier protein] + NADP+ <=> 3-Oxohexadecanoyl-[acp] + NADPH + H+ (R04543, EC 1.1.1.100). Catalysed by 3-oxoacyl-[acyl-carrier protein] reductase: PCHAS_0824100.
27. (3R)-3-Hydroxypalmitoyl-[acyl-carrier protein] <=> trans-Hexadec-2-enoyl-[acp]. (3R)-3-Hydroxypalmitoyl-[acyl-carrier protein] <=> trans-Hexadec-2-enoyl-[acp] + H2O (R04544, EC 4.2.1.59). Catalysed by 3-hydroxyacyl-[acyl-carrier-protein] dehydratase: PCHAS_1342800.
28. trans-Hexadec-2-enoyl-[acp] <=> Hexadecanoyl-[acp]. Hexadecanoyl-[acp] + NAD+ <=> trans-Hexadec-2-enoyl-[acp] + NADH + H+ (R04969, EC 1.3.1.9). Catalysed by enoyl-[acyl-carrier protein] reductase I: PCHAS_1230500. Alternatively: Hexadecanoyl-[acp] + NADP+ <=> trans-Hexadec-2-enoyl-[acp] + NADPH + H+ (R04970, EC 1.3.1.10). Catalysed by enoyl-[acyl-carrier protein] reductase I: PCHAS_1230500.

## Glycolysis (Embden-Meyerhof pathway), glucose => pyruvate (module M00001, complete in this genome)
1. alpha-D-Glucose <=> alpha-D-Glucose 6-phosphate. ATP + alpha-D-Glucose <=> ADP + alpha-D-Glucose 6-phosphate (R01786, EC 2.7.1.1). Catalysed by hexokinase: PCHAS_1122400.
2. alpha-D-Glucose 6-phosphate <=> D-Fructose 6-phosphate (R13199, EC 5.3.1.9). Catalysed by glucose-6-phosphate isomerase: PCHAS_1009700.
3. D-Fructose 6-phosphate <=> D-Fructose 1,6-bisphosphate. ATP + D-Fructose 6-phosphate <=> ADP + D-Fructose 1,6-bisphosphate (R00756, EC 2.7.1.11). Catalysed by 6-phosphofructokinase: PCHAS_0816700.
4. D-Fructose 1,6-bisphosphate <=> Glycerone phosphate + D-Glyceraldehyde 3-phosphate (R01068, EC 4.1.2.13). Catalysed by fructose-bisphosphate aldolase, class I: PCHAS_1311800.
5. Glycerone phosphate <=> D-Glyceraldehyde 3-phosphate. D-Glyceraldehyde 3-phosphate <=> Glycerone phosphate (R01015, EC 5.3.1.1). Catalysed by triosephosphate isomerase (TIM): PCHAS_0806800, PCHAS_1307000.
6. D-Glyceraldehyde 3-phosphate <=> 3-Phospho-D-glyceroyl phosphate. D-Glyceraldehyde 3-phosphate + Orthophosphate + NAD+ <=> 3-Phospho-D-glyceroyl phosphate + NADH + H+ (R01061, EC 1.2.1.12). Catalysed by glyceraldehyde 3-phosphate dehydrogenase (phosphorylating): PCHAS_1329700.
7. 3-Phospho-D-glyceroyl phosphate <=> 3-Phospho-D-glycerate. ATP + 3-Phospho-D-glycerate <=> ADP + 3-Phospho-D-glyceroyl phosphate (R01512, EC 2.7.2.3). Catalysed by phosphoglycerate kinase: PCHAS_0823700.
8. 3-Phospho-D-glycerate <=> 2-Phospho-D-glycerate. 2-Phospho-D-glycerate <=> 3-Phospho-D-glycerate (R01518, EC 5.4.2.11). Catalysed by 2,3-bisphosphoglycerate-dependent phosphoglycerate mutase: PCHAS_0916200.
9. 2-Phospho-D-glycerate <=> Phosphoenolpyruvate. 2-Phospho-D-glycerate <=> Phosphoenolpyruvate + H2O (R00658, EC 4.2.1.11). Catalysed by enolase 1/2/3: PCHAS_1215000.
10. Phosphoenolpyruvate <=> Pyruvate. ATP + Pyruvate <=> ADP + Phosphoenolpyruvate (R00200, EC 2.7.1.40). Catalysed by pyruvate kinase: PCHAS_0520200, PCHAS_1125100.

## Deoxyribonucleotide biosynthesis, ADP/GDP/CDP/UDP => dATP/dGTP/dCTP/dUTP (module M00053, complete in this genome)
1. ADP <=> dADP. dADP + Thioredoxin disulfide + H2O <=> Thioredoxin + ADP (R02017, EC 1.17.4.1). Catalysed by ribonucleoside-diphosphate reductase subunit M1: PCHAS_0613300; ribonucleoside-diphosphate reductase subunit M2: PCHAS_1037400, PCHAS_1214900.
2. dADP <=> dATP. ATP + dADP <=> ADP + dATP (R01137, EC 2.7.4.6). Catalysed by nucleoside-diphosphate kinase: PCHAS_0105000, PCHAS_1141900.
3. New starting compound: GDP <=> dGDP. dGDP + Thioredoxin disulfide + H2O <=> GDP + Thioredoxin (R02019, EC 1.17.4.1). Catalysed by ribonucleoside-diphosphate reductase subunit M1: PCHAS_0613300; ribonucleoside-diphosphate reductase subunit M2: PCHAS_1037400, PCHAS_1214900.
4. dGDP <=> dGTP. ATP + dGDP <=> ADP + dGTP (R01857, EC 2.7.4.6). Catalysed by nucleoside-diphosphate kinase: PCHAS_0105000, PCHAS_1141900.
5. New starting compound: CDP <=> dCDP. dCDP + Thioredoxin disulfide + H2O <=> Thioredoxin + CDP (R02024, EC 1.17.4.1). Catalysed by ribonucleoside-diphosphate reductase subunit M1: PCHAS_0613300; ribonucleoside-diphosphate reductase subunit M2: PCHAS_1037400, PCHAS_1214900.
6. dCDP <=> dCTP. ATP + dCDP <=> ADP + dCTP (R02326, EC 2.7.4.6). Catalysed by nucleoside-diphosphate kinase: PCHAS_0105000, PCHAS_1141900.
7. New starting compound: UDP <=> dUDP. dUDP + Thioredoxin disulfide + H2O <=> Thioredoxin + UDP (R02018, EC 1.17.4.1). Catalysed by ribonucleoside-diphosphate reductase subunit M1: PCHAS_0613300; ribonucleoside-diphosphate reductase subunit M2: PCHAS_1037400, PCHAS_1214900.
8. dUDP <=> dUTP. ATP + dUDP <=> ADP + dUTP (R02331, EC 2.7.4.6). Catalysed by nucleoside-diphosphate kinase: PCHAS_0105000, PCHAS_1141900.

## Citrate cycle, first carbon oxidation, oxaloacetate => 2-oxoglutarate (module M00010, complete in this genome)
1. Oxaloacetate + Acetyl-CoA <=> Citrate. Citrate + CoA <=> Acetyl-CoA + H2O + Oxaloacetate (R00351, EC 2.3.3.1). Catalysed by citrate synthase: PCHAS_0506800.
2. Citrate <=> Isocitrate. Citrate <=> cis-Aconitate + H2O (R01325, EC 4.2.1.3). Catalysed by aconitate hydratase: PCHAS_1359800. Then: Isocitrate <=> cis-Aconitate + H2O (R01900, EC 4.2.1.3). Catalysed by aconitate hydratase: PCHAS_1359800. Alternatively: Citrate <=> Isocitrate (R01324, EC 4.2.1.3). Catalysed by aconitate hydratase: PCHAS_1359800.
3. Isocitrate <=> 2-Oxoglutarate. Isocitrate + NADP+ <=> Oxalosuccinate + NADPH + H+ (R01899, EC 1.1.1.42). Catalysed by isocitrate dehydrogenase: PCHAS_1363200. Then: Oxalosuccinate <=> 2-Oxoglutarate + CO2 (R00268, EC 1.1.1.42). Catalysed by isocitrate dehydrogenase: PCHAS_1363200. Alternatively: Isocitrate + NADP+ <=> 2-Oxoglutarate + CO2 + NADPH + H+ (R00267, EC 1.1.1.42). Catalysed by isocitrate dehydrogenase: PCHAS_1363200.

## Pyrimidine deoxyribonucleotide biosynthesis, UDP => dTTP (module M00938, complete in this genome)
1. UDP <=> dUDP. Reaction R02018 (PCHAS_0613300, PCHAS_1037400, PCHAS_1214900), as in step 7 of module M00053.
2. dUDP <=> dUTP. Reaction R02331 (PCHAS_0105000, PCHAS_1141900), as in step 8 of module M00053.
3. dUTP <=> dUMP. dUTP + H2O <=> dUMP + Diphosphate (R02100, EC 3.6.1.23). Catalysed by dUTP diphosphatase: PCHAS_0923100.
4. dUMP <=> dTMP. dUMP + 5,10-Methylenetetrahydrofolate <=> Dihydrofolate + dTMP (R02101, EC 2.1.1.45). Catalysed by dihydrofolate reductase / thymidylate synthase: PCHAS_0728300.
5. dTMP <=> dTDP. ATP + dTMP <=> ADP + dTDP (R02094, EC 2.7.4.9). Catalysed by dTMP kinase: PCHAS_1466500.
6. dTDP <=> dTTP. ATP + dTDP <=> ADP + dTTP (R02093, EC 2.7.4.6). Catalysed by nucleoside-diphosphate kinase: PCHAS_0105000, PCHAS_1141900.

## Guanine ribonucleotide biosynthesis, IMP => GDP,GTP (module M00050, complete in this genome)
1. IMP <=> Xanthosine 5'-phosphate. IMP + NAD+ + H2O <=> Xanthosine 5'-phosphate + NADH + H+ (R01130, EC 1.1.1.205). Catalysed by IMP dehydrogenase: PCHAS_0822000.
2. Xanthosine 5'-phosphate <=> GMP. ATP + Xanthosine 5'-phosphate + Ammonia <=> AMP + Diphosphate + GMP (R01230, EC 6.3.5.2). Catalysed by GMP synthase (glutamine-hydrolysing): PCHAS_1211700. Alternatively: ATP + Xanthosine 5'-phosphate + L-Glutamine + H2O <=> AMP + Diphosphate + GMP + L-Glutamate (R01231, EC 6.3.5.2). Catalysed by GMP synthase (glutamine-hydrolysing): PCHAS_1211700.
3. GMP <=> GDP. ATP + GMP <=> ADP + GDP (R00332, EC 2.7.4.8). Catalysed by guanylate kinase: PCHAS_0830000.
4. GDP <=> GTP. ATP + GDP <=> ADP + GTP (R00330, EC 2.7.4.6). Catalysed by nucleoside-diphosphate kinase: PCHAS_0105000, PCHAS_1141900.

## Pyrimidine ribonucleotide biosynthesis, UMP => UDP/UTP,CDP/CTP (module M00052, complete in this genome)
1. UMP <=> UDP. ATP + UMP <=> ADP + UDP (R00158, EC 2.7.4.14). Catalysed by UMP-CMP kinase: PCHAS_0200700.
2. UDP <=> UTP. ATP + UDP <=> ADP + UTP (R00156, EC 2.7.4.6). Catalysed by nucleoside-diphosphate kinase: PCHAS_0105000, PCHAS_1141900.
3. UTP <=> CTP. ATP + UTP + Ammonia <=> ADP + Orthophosphate + CTP (R00571, EC 6.3.4.2). Catalysed by CTP synthase: PCHAS_1033100. Alternatively: ATP + UTP + L-Glutamine + H2O <=> ADP + Orthophosphate + CTP + L-Glutamate (R00573, EC 6.3.4.2). Catalysed by CTP synthase: PCHAS_1033100.
4. CTP <=> CDP. ATP + CDP <=> ADP + CTP (R00570, EC 2.7.4.6). Catalysed by nucleoside-diphosphate kinase: PCHAS_0105000, PCHAS_1141900.

## Adenine ribonucleotide biosynthesis, IMP => ADP,ATP (module M00049, complete in this genome)
1. IMP <=> N6-(1,2-Dicarboxyethyl)-AMP. GTP + IMP + L-Aspartate <=> GDP + Orthophosphate + N6-(1,2-Dicarboxyethyl)-AMP (R01135, EC 6.3.4.4). Catalysed by adenylosuccinate synthase: PCHAS_1130600.
2. N6-(1,2-Dicarboxyethyl)-AMP <=> AMP. N6-(1,2-Dicarboxyethyl)-AMP <=> Fumarate + AMP (R01083, EC 4.3.2.2). Catalysed by adenylosuccinate lyase: PCHAS_0306500.
3. AMP <=> ADP. ATP + AMP <=> 2 ADP (R00127, EC 2.7.4.3). Catalysed by adenylate kinase: PCHAS_0723000, PCHAS_0726700, PCHAS_1207900; adenylate kinase: PCHAS_0201200.
4. ADP <=> ATP. ATP + NDP <=> ADP + Nucleoside triphosphate (R00331, EC 2.7.4.6). Catalysed by nucleoside-diphosphate kinase: PCHAS_0105000, PCHAS_1141900.

## Fatty acid biosynthesis, initiation (module M00082, complete in this genome)
1. Acetyl-CoA <=> Malonyl-CoA. ATP + Acetyl-CoA + HCO3- <=> ADP + Orthophosphate + Malonyl-CoA (R00742, EC 6.4.1.2). Catalysed by acetyl-CoA carboxylase / biotin carboxylase 1: PCHAS_1337400.
2. Malonyl-CoA <=> Malonyl-[acyl-carrier protein]. Malonyl-CoA + Acyl-carrier protein <=> CoA + Malonyl-[acyl-carrier protein] (R01626, EC 2.3.1.39). Catalysed by [acyl-carrier-protein] S-malonyltransferase: PCHAS_1412400.
3. From the substrate of step 1: Acetyl-CoA <=> Acetyl-[acyl-carrier protein]. Reaction R01624.
4. Acetyl-[acyl-carrier protein] + Malonyl-[acyl-carrier protein] <=> Acetoacetyl-[acp]. Reaction R04355 (PCHAS_1124600), as in step 1 of module M00083.
* Alternative to steps 3-4: Acetyl-CoA + Malonyl-[acyl-carrier protein] <=> Acetoacetyl-[acp]. Acetyl-CoA + Malonyl-[acyl-carrier protein] <=> Acetoacetyl-[acp] + CoA + CO2 (R10707, EC 2.3.1.180). Catalysed by 3-oxoacyl-[acyl-carrier-protein] synthase III: PCHAS_0310400.

## UDP-Glc biosynthesis, Glc => UDP-Glc (module M00549, complete in this genome)
1. alpha-D-Glucose <=> alpha-D-Glucose 6-phosphate. Reaction R01786 (PCHAS_1122400), as in step 1 of module M00001.
2. alpha-D-Glucose 6-phosphate <=> D-Glucose 1-phosphate. D-Glucose 1-phosphate <=> alpha-D-Glucose 6-phosphate (R00959, EC 5.4.2.2). Catalysed by phosphoglucomutase: PCHAS_1211600.
3. D-Glucose 1-phosphate <=> UDP-glucose. UTP + D-Glucose 1-phosphate <=> Diphosphate + UDP-glucose (R00289, EC 2.7.7.64). Catalysed by UDP-sugar pyrophosphorylase: PCHAS_1232900.

## Phosphatidylethanolamine (PE) biosynthesis, ethanolamine => PE (module M00092, complete in this genome)
1. Ethanolamine <=> Ethanolamine phosphate. ATP + Ethanolamine <=> ADP + Ethanolamine phosphate (R01468, EC 2.7.1.82). Catalysed by ethanolamine kinase: PCHAS_0920700.
2. Ethanolamine phosphate <=> CDP-ethanolamine. CTP + Ethanolamine phosphate <=> Diphosphate + CDP-ethanolamine (R02038, EC 2.7.7.14). Catalysed by ethanolamine-phosphate cytidylyltransferase: PCHAS_1365100.
3. CDP-ethanolamine <=> Phosphatidylethanolamine. CDP-ethanolamine + 1,2-Diacyl-sn-glycerol <=> CMP + Phosphatidylethanolamine (R02057, EC 2.7.8.1). Catalysed by ethanolaminephosphotransferase: PCHAS_1126500.

## GDP-Man biosynthesis, Man => GDP-Man (module M01015, complete in this genome)
1. D-Mannose <=> D-Mannose 6-phosphate. ATP + D-Mannose <=> ADP + D-Mannose 6-phosphate (R01326, EC 2.7.1.1). Catalysed by hexokinase: PCHAS_1122400.
2. D-Mannose 6-phosphate <=> D-Mannose 1-phosphate (R01818, EC 5.4.2.8). Catalysed by phosphomannomutase: PCHAS_0501800.
3. D-Mannose 1-phosphate <=> GDP-mannose. GTP + D-Mannose 1-phosphate <=> Diphosphate + GDP-mannose (R00885, EC 2.7.7.13). Catalysed by mannose-1-phosphate guanylyltransferase: PCHAS_1023100.

## GDP-L-Fuc biosynthesis, GDP-Man => GDP-L-Fuc (module M01016, complete in this genome)
1. GDP-mannose <=> GDP-4-dehydro-6-deoxy-D-mannose. GDP-mannose <=> GDP-4-dehydro-6-deoxy-D-mannose + H2O (R00888, EC 4.2.1.47). Catalysed by GDPmannose 4,6-dehydratase: PCHAS_1425500.
2. GDP-4-dehydro-6-deoxy-D-mannose <=> GDP-L-fucose. GDP-L-fucose + NADP+ <=> GDP-4-dehydro-6-deoxy-D-mannose + NADPH + H+ (R05692, EC 1.1.1.271). Catalysed by GDP-L-fucose synthase: PCHAS_1213100.

## Citrate cycle (TCA cycle, Krebs cycle) (module M00009, partly present)
1. Acetyl-CoA + Oxaloacetate <=> Citrate. Reaction R00351 (PCHAS_0506800), as in step 1 of module M00010.
2. Citrate <=> Isocitrate. Reaction R01325 (PCHAS_1359800), as in step 2 of module M00010. Then: Reaction R01900 (PCHAS_1359800), as in step 2 of module M00010. Alternatively: Reaction R01324 (PCHAS_1359800), as in step 2 of module M00010.
3. Isocitrate <=> 2-Oxoglutarate. Reaction R01899 (PCHAS_1363200), as in step 3 of module M00010. Then: Reaction R00268 (PCHAS_1363200), as in step 3 of module M00010. Alternatively: Reaction R00267 (PCHAS_1363200), as in step 3 of module M00010.
4. 2-Oxoglutarate + Enzyme N6-(lipoyl)lysine => [Dihydrolipoyllysine-residue succinyltransferase] S-succinyldihydrolipoyllysine. 2-Oxoglutarate + Thiamin diphosphate <=> 3-Carboxy-1-hydroxypropyl-ThPP + CO2 (R00621, EC 1.2.4.2). Catalysed by 2-oxoglutarate dehydrogenase E1 component: PCHAS_0719200. Then: 3-Carboxy-1-hydroxypropyl-ThPP + Enzyme N6-(lipoyl)lysine <=> [Dihydrolipoyllysine-residue succinyltransferase] S-succinyldihydrolipoyllysine + Thiamin diphosphate (R03316, EC 1.2.4.2). Catalysed by 2-oxoglutarate dehydrogenase E1 component: PCHAS_0719200. Alternatively: 2-Oxoglutarate + Enzyme N6-(lipoyl)lysine <=> [Dihydrolipoyllysine-residue succinyltransferase] S-succinyldihydrolipoyllysine + CO2 (R01700, EC 1.2.4.2). Catalysed by 2-oxoglutarate dehydrogenase E1 component: PCHAS_0719200.
5. [Dihydrolipoyllysine-residue succinyltransferase] S-succinyldihydrolipoyllysine => Succinyl-CoA + Enzyme N6-(dihydrolipoyl)lysine. Succinyl-CoA + Enzyme N6-(dihydrolipoyl)lysine <=> CoA + [Dihydrolipoyllysine-residue succinyltransferase] S-succinyldihydrolipoyllysine (R02570, EC 2.3.1.61). Catalysed by 2-oxoglutarate dehydrogenase E2 component (dihydrolipoamide succinyltransferase): PCHAS_1420900.
6. Enzyme N6-(dihydrolipoyl)lysine <=> Enzyme N6-(lipoyl)lysine. Enzyme N6-(dihydrolipoyl)lysine + NAD+ <=> Enzyme N6-(lipoyl)lysine + NADH + H+ (R07618, EC 1.8.1.4). Catalysed by dihydrolipoyl dehydrogenase: PCHAS_0724000, PCHAS_1449100.
7. Succinyl-CoA <=> Succinate. GTP + Succinate + CoA <=> GDP + Orthophosphate + Succinyl-CoA (R00432, EC 6.2.1.4). Catalysed by succinyl-CoA synthetase alpha subunit: PCHAS_0905800; succinyl-CoA synthetase beta subunit: PCHAS_1014000. Alternatively: ITP + Succinate + CoA <=> IDP + Orthophosphate + Succinyl-CoA (R00727, EC 6.2.1.4). Catalysed by succinyl-CoA synthetase alpha subunit: PCHAS_0905800; succinyl-CoA synthetase beta subunit: PCHAS_1014000.
8. Succinate <=> Fumarate. Quinone + Succinate <=> Hydroquinone + Fumarate (R02164, EC 1.3.5.1). Catalysed by succinate dehydrogenase (ubiquinone) flavoprotein subunit: PCHAS_0518300; succinate dehydrogenase (ubiquinone) iron-sulfur subunit: PCHAS_1430600.
9. Fumarate <=> (S)-Malate. (S)-Malate <=> Fumarate + H2O (R01082, EC 4.2.1.2). Catalysed by fumarate hydratase, class I: PCHAS_0828400.
10. (S)-Malate <=> Oxaloacetate. (S)-Malate + Quinone <=> Oxaloacetate + Hydroquinone (R00361, EC 1.1.5.4). Catalysed by malate dehydrogenase (quinone): PCHAS_1115900.

## Pentose phosphate pathway (Pentose phosphate cycle) (module M00004, partly present)
1. beta-D-Glucose 6-phosphate <=> D-Glucono-1,5-lactone 6-phosphate. beta-D-Glucose 6-phosphate + NADP+ <=> D-Glucono-1,5-lactone 6-phosphate + NADPH + H+ (R02736, EC 1.1.1.363, 1.1.1.49). Catalysed by glucose-6-phosphate 1-dehydrogenase: PCHAS_1320800. Alternatively: beta-D-Glucose 6-phosphate + NAD+ <=> D-Glucono-1,5-lactone 6-phosphate + NADH + H+ (R10907, EC 1.1.1.363). Catalysed by glucose-6-phosphate 1-dehydrogenase: PCHAS_1320800.
2. D-Glucono-1,5-lactone 6-phosphate <=> 6-Phospho-D-gluconate. Reaction R02035.
3. 6-Phospho-D-gluconate <=> D-Ribulose 5-phosphate. 6-Phospho-D-gluconate + NADP+ <=> D-Ribulose 5-phosphate + CO2 + NADPH + H+ (R01528, EC 1.1.1.44). Catalysed by 6-phosphogluconate dehydrogenase: PCHAS_1321700. Alternatively: 6-Phospho-D-gluconate + NAD+ <=> D-Ribulose 5-phosphate + CO2 + NADH + H+ (R10221, EC 1.1.1.343). Catalysed by 6-phosphogluconate dehydrogenase: PCHAS_1321700.
4. D-Ribulose 5-phosphate <=> D-Xylulose 5-phosphate (R01529, EC 5.1.3.1). Catalysed by ribulose-phosphate 3-epimerase: PCHAS_1437100.
5. From the product of step 3: D-Ribulose 5-phosphate <=> D-Ribose 5-phosphate. D-Ribose 5-phosphate <=> D-Ribulose 5-phosphate (R01056, EC 5.3.1.6). Catalysed by ribose 5-phosphate isomerase A: PCHAS_1113800.
6. D-Ribose 5-phosphate + D-Xylulose 5-phosphate <=> Sedoheptulose 7-phosphate + D-Glyceraldehyde 3-phosphate. Sedoheptulose 7-phosphate + D-Glyceraldehyde 3-phosphate <=> D-Ribose 5-phosphate + D-Xylulose 5-phosphate (R01641, EC 2.2.1.1). Catalysed by transketolase: PCHAS_0109700.
7. Sedoheptulose 7-phosphate + D-Glyceraldehyde 3-phosphate <=> D-Erythrose 4-phosphate + D-Fructose 6-phosphate. Reaction R08575.
8. D-Erythrose 4-phosphate + D-Xylulose 5-phosphate <=> D-Fructose 6-phosphate + D-Glyceraldehyde 3-phosphate. D-Fructose 6-phosphate + D-Glyceraldehyde 3-phosphate <=> D-Erythrose 4-phosphate + D-Xylulose 5-phosphate (R01067, EC 2.2.1.1). Catalysed by transketolase: PCHAS_0109700.
9. D-Fructose 6-phosphate <=> alpha-D-Glucose 6-phosphate. Reaction R13199 (PCHAS_1009700), as in step 2 of module M00001.
10. alpha-D-Glucose 6-phosphate <=> beta-D-Glucose 6-phosphate (R02739, EC 5.3.1.9). Catalysed by glucose-6-phosphate isomerase: PCHAS_1009700.

## Pimeloyl-ACP biosynthesis, BioC-BioH pathway, malonyl-ACP => pimeloyl-ACP (module M00572, partly present)
1. Malonyl-[acyl-carrier protein] <=> Malonyl-[acp] methyl ester. Reaction R09543.
2. Malonyl-[acp] methyl ester <=> 3-Ketoglutaryl-[acp] methyl ester. Malonyl-[acp] methyl ester + Malonyl-[acyl-carrier protein] <=> 3-Ketoglutaryl-[acp] methyl ester + CO2 + Acyl-carrier protein (R10115, EC 2.3.1.179). Catalysed by 3-oxoacyl-[acyl-carrier-protein] synthase II: PCHAS_1124600.
3. 3-Ketoglutaryl-[acp] methyl ester <=> 3-Hydroxyglutaryl-[acp] methyl ester. 3-Ketoglutaryl-[acp] methyl ester + NADPH + H+ <=> 3-Hydroxyglutaryl-[acp] methyl ester + NADP+ (R10116, EC 1.1.1.100). Catalysed by 3-oxoacyl-[acyl-carrier protein] reductase: PCHAS_0824100.
4. 3-Hydroxyglutaryl-[acp] methyl ester <=> Enoylglutaryl-[acp] methyl ester. 3-Hydroxyglutaryl-[acp] methyl ester <=> Enoylglutaryl-[acp] methyl ester + H2O (R10117, EC 4.2.1.59). Catalysed by 3-hydroxyacyl-[acyl-carrier-protein] dehydratase: PCHAS_1342800.
5. Enoylglutaryl-[acp] methyl ester <=> Glutaryl-[acp] methyl ester. Enoylglutaryl-[acp] methyl ester + NADPH + H+ <=> Glutaryl-[acp] methyl ester + NADP+ (R10118, EC 1.3.1.10). Catalysed by enoyl-[acyl-carrier protein] reductase I: PCHAS_1230500.
6. Glutaryl-[acp] methyl ester <=> 3-Ketopimeloyl-[acp] methyl ester. Glutaryl-[acp] methyl ester + Malonyl-[acyl-carrier protein] <=> 3-Ketopimeloyl-[acp] methyl ester + CO2 + Acyl-carrier protein (R10119, EC 2.3.1.179). Catalysed by 3-oxoacyl-[acyl-carrier-protein] synthase II: PCHAS_1124600.
7. 3-Ketopimeloyl-[acp] methyl ester <=> 3-Hydroxypimeloyl-[acp] methyl ester. 3-Ketopimeloyl-[acp] methyl ester + NADPH + H+ <=> 3-Hydroxypimeloyl-[acp] methyl ester + NADP+ (R10120, EC 1.1.1.100). Catalysed by 3-oxoacyl-[acyl-carrier protein] reductase: PCHAS_0824100.
8. 3-Hydroxypimeloyl-[acp] methyl ester <=> Enoylpimeloyl-[acp] methyl ester. 3-Hydroxypimeloyl-[acp] methyl ester <=> Enoylpimeloyl-[acp] methyl ester + H2O (R10121, EC 4.2.1.59). Catalysed by 3-hydroxyacyl-[acyl-carrier-protein] dehydratase: PCHAS_1342800.
9. Enoylpimeloyl-[acp] methyl ester <=> Pimeloyl-[acyl-carrier protein] methyl ester. Enoylpimeloyl-[acp] methyl ester + NADPH + H+ <=> Pimeloyl-[acyl-carrier protein] methyl ester + NADP+ (R10122, EC 1.3.1.10). Catalysed by enoyl-[acyl-carrier protein] reductase I: PCHAS_1230500.
10. Pimeloyl-[acyl-carrier protein] methyl ester <=> Pimeloyl-[acyl-carrier protein]. Reaction R09725.

## Tetrahydrofolate biosynthesis, mediated by PTPS, GTP => THF (module M00841, partly present)
1. GTP <=> Formamidopyrimidine nucleoside triphosphate. GTP + H2O <=> Formamidopyrimidine nucleoside triphosphate (R00428, EC 3.5.4.16). Catalysed by GTP cyclohydrolase IA: PCHAS_1440900.
2. Formamidopyrimidine nucleoside triphosphate <=> 2,5-Diaminopyrimidine nucleoside triphosphate. Formamidopyrimidine nucleoside triphosphate + H2O <=> 2,5-Diaminopyrimidine nucleoside triphosphate + Formate (R05046, EC 3.5.4.16). Catalysed by GTP cyclohydrolase IA: PCHAS_1440900.
3. 2,5-Diaminopyrimidine nucleoside triphosphate <=> 2,5-Diamino-6-(5'-triphosphoryl-3',4'-trihydroxy-2'-oxopentyl)-amino-4-oxopyrimidine (R05048, EC 3.5.4.16). Catalysed by GTP cyclohydrolase IA: PCHAS_1440900.
4. 2,5-Diamino-6-(5'-triphosphoryl-3',4'-trihydroxy-2'-oxopentyl)-amino-4-oxopyrimidine <=> 7,8-Dihydroneopterin 3'-triphosphate. 7,8-Dihydroneopterin 3'-triphosphate + H2O <=> 2,5-Diamino-6-(5'-triphosphoryl-3',4'-trihydroxy-2'-oxopentyl)-amino-4-oxopyrimidine (R04639, EC 3.5.4.16). Catalysed by GTP cyclohydrolase IA: PCHAS_1440900.
5. 7,8-Dihydroneopterin 3'-triphosphate <=> 6-(Hydroxymethyl)-7,8-dihydropterin. 7,8-Dihydroneopterin 3'-triphosphate <=> 6-(Hydroxymethyl)-7,8-dihydropterin + Glycolaldehyde triphosphate (R11719, EC 4.1.2.60). Catalysed by dihydroneopterin triphosphate aldolase (PTPS-III) / 6-pyruvoyltetrahydropterin synthase: PCHAS_1126200.
6. 6-(Hydroxymethyl)-7,8-dihydropterin <=> 6-Hydroxymethyl-7,8-dihydropterin diphosphate. Reaction R03503.
7. 6-Hydroxymethyl-7,8-dihydropterin diphosphate <=> Dihydropteroate. Reaction R03067.
